Pentose phosphate pathway in an organism or community that the file does not name
Subsystem of NT5014 (franciscozorrilla/melanie_screen_GEMs), a genome-scale metabolic model of an organism or community that the file does not name. It holds 8 reactions and 6 genes.
The model file names no subsystems; reactions are grouped by the subsystem or pathway that their identifiers have in BiGG, VMH, KEGG or MetaCyc, so a group may be only a fragment of its pathway.

1. Glucose 6 phosphate isomerase, EC 5.3.1.9
   D-Glucose 6-phosphate ⇌ Beta D glucose 6 phosphate  (cytosol)
   Genes: NZ_DS499581_1_54

2. Ribose-5-phosphate isomerase, EC 5.3.1.6
   Alpha-D-Ribose 5-phosphate ⇌ D-Ribulose 5-phosphate  (cytosol)
   Genes: NZ_DS499577_1_26

3. Ribulose 5-phosphate 3-epimerase, EC 5.1.3.1
   D-Ribulose 5-phosphate ⇌ D-Xylulose 5-phosphate  (cytosol)
   Genes: NZ_DS499577_1_56

4. Transketolase, EC 2.2.1.1
   Alpha-D-Ribose 5-phosphate + D-Xylulose 5-phosphate ⇌ Glyceraldehyde 3-phosphate + Sedoheptulose 7-phosphate  (cytosol)
   Genes: NZ_DS499577_1_1122

5. Transaldolase, EC 2.2.1.2
   Glyceraldehyde 3-phosphate + Sedoheptulose 7-phosphate ⇌ D-Erythrose 4-phosphate + D-Fructose 6-phosphate  (cytosol)
   Genes: NZ_DS499579_1_158

6. Sedoheptulose 1,7-bisphosphate D-glyceraldehyde-3-phosphate-lyase, EC 4.1.2.13
   Sedoheptulose 1,7-bisphosphate ⇌ Dihydroxyacetone phosphate + D-Erythrose 4-phosphate  (cytosol)

7. Transketolase, EC 2.2.1.1
   D-Erythrose 4-phosphate + D-Xylulose 5-phosphate ⇌ D-Fructose 6-phosphate + Glyceraldehyde 3-phosphate  (cytosol)
   Genes: NZ_DS499577_1_1122

8. Phosphofructokinase (s7p), EC 2.7.1.11
   ATP + Sedoheptulose 7-phosphate → ADP + H+ + Sedoheptulose 1,7-bisphosphate  (cytosol)
   Genes: NZ_DS499580_1_197

Genes: NZ_DS499581_1_54, NZ_DS499580_1_197, NZ_DS499577_1_56, NZ_DS499577_1_26, NZ_DS499579_1_158, NZ_DS499577_1_1122